Transport, periplasmatic in Escherichia coli KTE163 (part 2 of 6)
Subsystem of AGORA2 Escherichia coli KTE163, a genome-scale metabolic model of Escherichia coli KTE163, version 2.01. It holds 1165 reactions.

181. 2-Oxoglutarate diffusion extracellular to periplasm (AKGtex)
   2-Oxoglutarate [extracellular space] <=> 2-Oxoglutarate [periplasm]

182. 2-oxoglutarate reversible transport via symport, periplasmatic (AKGt2rpp)
   2-Oxoglutarate [periplasm] + proton [periplasm] <=> 2-Oxoglutarate [cytosol] + proton [cytosol]

183. L-alanyl-L-aspartate diffusion extracellular to periplasm (ALAASPtex)
   L-alanyl-L-aspartate [extracellular space] <=> L-alanyl-L-aspartate [periplasm]

184. L-alanyl-L-aspartate transport via ABC system, periplasmatic (ALAASPabcpp)
   L-alanyl-L-aspartate [periplasm] + ATP [cytosol] + Water [cytosol] => ADP [cytosol] + L-alanyl-L-aspartate [cytosol] + proton [cytosol] + hydrogenphosphate [cytosol]

185. L-alanyl-L-glutamine diffusion extracellular to periplasm (ALAGLNtex)
   L-alanyl-L-glutamine [extracellular space] <=> L-alanyl-L-glutamine [periplasm]

186. L-alanyl-L-glutamine transport via ABC system, periplasmatic (ALAGLNabcpp)
   L-alanyl-L-glutamine [periplasm] + ATP [cytosol] + Water [cytosol] => ADP [cytosol] + L-alanyl-L-glutamine [cytosol] + proton [cytosol] + hydrogenphosphate [cytosol]

187. L-alanyl-L-glutamate diffusion extracellular to periplasm (ALAGLUtex)
   L-alanyl-L-glutamate [extracellular space] <=> L-alanyl-L-glutamate [periplasm]

188. L-alanyl-L-glutamate transport via ABC system, periplasmatic (ALAGLUabcpp)
   L-alanyl-L-glutamate [periplasm] + ATP [cytosol] + Water [cytosol] => ADP [cytosol] + L-alanyl-L-glutamate [cytosol] + proton [cytosol] + hydrogenphosphate [cytosol]

189. L-alanylglycine diffusion extracellular to periplasm (ALAGLYtex)
   L-alanylglycine [extracellular space] <=> L-alanylglycine [periplasm]

190. L-alanylglycine transport via ABC system, periplasmatic (ALAGLYabcpp)
   L-alanylglycine [periplasm] + ATP [cytosol] + Water [cytosol] => ADP [cytosol] + L-alanylglycine [cytosol] + proton [cytosol] + hydrogenphosphate [cytosol]

191. L-alanyl-L-histidine diffusion extracellular to periplasm (ALAHIStex)
   L-alanyl-L-histidine [extracellular space] <=> L-alanyl-L-histidine [periplasm]

192. L-alanyl-L-histidine transport via ABC system, periplasmatic (ALAHISabcpp)
   L-alanyl-L-histidine [periplasm] + ATP [cytosol] + Water [cytosol] => ADP [cytosol] + L-alanyl-L-histidine [cytosol] + proton [cytosol] + hydrogenphosphate [cytosol]

193. L-alanyl-L-leucine diffusion extracellular to periplasm (ALALEUtex)
   L-alanyl-L-leucine [extracellular space] <=> L-alanyl-L-leucine [periplasm]

194. L-alanyl-L-leucine transport via ABC system, periplasmatic (ALALEUabcpp)
   L-alanyl-L-leucine [periplasm] + ATP [cytosol] + Water [cytosol] => ADP [cytosol] + L-alanyl-L-leucine [cytosol] + proton [cytosol] + hydrogenphosphate [cytosol]

195. L-alanyl-L-threonine diffusion extracellular to periplasm (ALATHRtex)
   L-alanyl-L-threonine [extracellular space] <=> L-alanyl-L-threonine [periplasm]

196. L-alanyl-L-threonine transport via ABC system, periplasmatic (ALATHRabcpp)
   L-alanyl-L-threonine [periplasm] + ATP [cytosol] + Water [cytosol] => ADP [cytosol] + L-alanyl-L-threonine [cytosol] + proton [cytosol] + hydrogenphosphate [cytosol]

197. D-alanine diffusion extracellular to periplasm (ALA_Dtex)
   D-alanine [extracellular space] <=> D-alanine [periplasm]

198. D-Alanine Transport via Proton Symport, periplasmatic (DALAt2rpp)
   D-alanine [periplasm] + proton [periplasm] <=> D-alanine [cytosol] + proton [cytosol]

199. L-alanine diffusion extracellular to periplasm (ALA_Ltex)
   L-alanine [extracellular space] <=> L-alanine [periplasm]

200. Transport of Alanine via Pat4, periplasmatic (ALAPAT4tepp)
   L-alanine [periplasm] <=> L-alanine [cytosol]

201. L-alanine transport in via proton symport, periplasmatic (ALAt2pp)
   L-alanine [periplasm] + proton [periplasm] => L-alanine [cytosol] + proton [cytosol]

202. Allantoin diffusion extracellular to periplasm (ALLTNtex)
   Allantoin [extracellular space] <=> Allantoin [periplasm]

203. Allatoin transport in via proton symport, periplasmatic (ALLTNt2rpp)
   Allantoin [periplasm] + proton [periplasm] <=> Allantoin [cytosol] + proton [cytosol]

204. 4-Hydroxyalprazolam Glucuronide diffusion extracellular to periplasm (ALPZ_4OH_GLCtex)
   4-Hydroxyalprazolam Glucuronide [extracellular space] <=> 4-Hydroxyalprazolam Glucuronide [periplasm]

205. Glucuronate transport in via proton symport 4-Hydroxyalprazolam Glucuronide, periplasmatic (ALPZ_4OH_GLCt2pp)
   4-Hydroxyalprazolam Glucuronide [periplasm] + proton [periplasm] => 4-Hydroxyalprazolam Glucuronide [cytosol] + proton [cytosol]

206. beta-glucuronidase reaction product export 4-Hydroxyalprazolam, periplasmatic (ALPZ_4OHtepp)
   4-Hydroxyalprazolam [cytosol] => 4-Hydroxyalprazolam [periplasm]

207. 4-Hydroxyalprazolam diffusion extracellular to periplasm (ALPZ_4OHtex)
   4-Hydroxyalprazolam [extracellular space] <=> 4-Hydroxyalprazolam [periplasm]

208. Alpha-Hydroxyalprazolam Glucuronide diffusion extracellular to periplasm (ALPZ_AOH_GLCtex)
   Alpha-Hydroxyalprazolam Glucuronide [extracellular space] <=> Alpha-Hydroxyalprazolam Glucuronide [periplasm]

209. Glucuronate transport in via proton symport Alpha-Hydroxyalprazolam Glucuronide, periplasmatic (ALPZ_AOH_GLCt2pp)
   Alpha-Hydroxyalprazolam Glucuronide [periplasm] + proton [periplasm] => Alpha-Hydroxyalprazolam Glucuronide [cytosol] + proton [cytosol]

210. beta-glucuronidase reaction product export Alpha-Hydroxyalprazolam, periplasmatic (ALPZ_AOHtepp)
   Alpha-Hydroxyalprazolam [cytosol] => Alpha-Hydroxyalprazolam [periplasm]

211. Alpha-Hydroxyalprazolam diffusion extracellular to periplasm (ALPZ_AOHtex)
   Alpha-Hydroxyalprazolam [extracellular space] <=> Alpha-Hydroxyalprazolam [periplasm]

212. Desmethylalfentanil Glucuronide (AM14 Glucuronide) diffusion extracellular to periplasm (AM14_GLCtex)
   Desmethylalfentanil Glucuronide (AM14 Glucuronide) [extracellular space] <=> Desmethylalfentanil Glucuronide (AM14 Glucuronide) [periplasm]

213. Glucuronate transport in via proton symport Desmethylalfentanil Glucuronide (AM14 Glucuronide), periplasmatic (AM14_GLCt2pp)
   Desmethylalfentanil Glucuronide (AM14 Glucuronide) [periplasm] + proton [periplasm] => Desmethylalfentanil Glucuronide (AM14 Glucuronide) [cytosol] + proton [cytosol]

214. beta-glucuronidase reaction product export Desmethylalfentanil (AM14), periplasmatic (AM14tepp)
   Desmethylalfentanil (AM14) [cytosol] => Desmethylalfentanil (AM14) [periplasm]

215. Desmethylalfentanil (AM14) diffusion extracellular to periplasm (AM14tex)
   Desmethylalfentanil (AM14) [extracellular space] <=> Desmethylalfentanil (AM14) [periplasm]

216. beta-glucuronidase reaction product export AM1c (cyclosporine), periplasmatic (AM1CCStepp)
   AM1c (cyclosporine) [cytosol] => AM1c (cyclosporine) [periplasm]

217. AM1c (cyclosporine) diffusion extracellular to periplasm (AM1CCStex)
   AM1c (cyclosporine) [extracellular space] <=> AM1c (cyclosporine) [periplasm]

218. AM1c-glucuronide (cyclosporine) diffusion extracellular to periplasm (AM1CGLCtex)
   AM1c-glucuronide (cyclosporine) [extracellular space] <=> AM1c-glucuronide (cyclosporine) [periplasm]

219. Glucuronate transport in via proton symport AM1c-glucuronide (cyclosporine), periplasmatic (AM1CGLCt2pp)
   AM1c-glucuronide (cyclosporine) [periplasm] + proton [periplasm] => AM1c-glucuronide (cyclosporine) [cytosol] + proton [cytosol]

220. N-(4-Hydroxyphenyl)Propanamide Glucuronide (AM5 Glucuronide) diffusion extracellular to periplasm (AM5_GLCtex)
   N-(4-Hydroxyphenyl)Propanamide Glucuronide (AM5 Glucuronide) [extracellular space] <=> N-(4-Hydroxyphenyl)Propanamide Glucuronide (AM5 Glucuronide) [periplasm]

221. Glucuronate transport in via proton symport N-(4-Hydroxyphenyl)Propanamide Glucuronide (AM5 Glucuronide), periplasmatic (AM5_GLCt2pp)
   N-(4-Hydroxyphenyl)Propanamide Glucuronide (AM5 Glucuronide) [periplasm] + proton [periplasm] => N-(4-Hydroxyphenyl)Propanamide Glucuronide (AM5 Glucuronide) [cytosol] + proton [cytosol]

222. beta-glucuronidase reaction product export N-(4-Hydroxyphenyl)Propanamide (AM5), periplasmatic (AM5tepp)
   N-(4-Hydroxyphenyl)Propanamide (AM5) [cytosol] => N-(4-Hydroxyphenyl)Propanamide (AM5) [periplasm]

223. N-(4-Hydroxyphenyl)Propanamide (AM5) diffusion extracellular to periplasm (AM5tex)
   N-(4-Hydroxyphenyl)Propanamide (AM5) [extracellular space] <=> N-(4-Hydroxyphenyl)Propanamide (AM5) [periplasm]

224. Desmethylnoralfentanil Glucuronide (AM6 Glucuronide) diffusion extracellular to periplasm (AM6_GLCtex)
   Desmethylnoralfentanil Glucuronide (AM6 Glucuronide) [extracellular space] <=> Desmethylnoralfentanil Glucuronide (AM6 Glucuronide) [periplasm]

225. Glucuronate transport in via proton symport Desmethylnoralfentanil Glucuronide (AM6 Glucuronide), periplasmatic (AM6_GLCt2pp)
   Desmethylnoralfentanil Glucuronide (AM6 Glucuronide) [periplasm] + proton [periplasm] => Desmethylnoralfentanil Glucuronide (AM6 Glucuronide) [cytosol] + proton [cytosol]

226. beta-glucuronidase reaction product export Desmethylnoralfentanil (AM6), periplasmatic (AM6tepp)
   Desmethylnoralfentanil (AM6) [cytosol] => Desmethylnoralfentanil (AM6) [periplasm]

227. Desmethylnoralfentanil (AM6) diffusion extracellular to periplasm (AM6tex)
   Desmethylnoralfentanil (AM6) [extracellular space] <=> Desmethylnoralfentanil (AM6) [periplasm]

228. Carboxylamiodarone Glucuronide (M19) diffusion extracellular to periplasm (AMIO_C_GLCtex)
   Carboxylamiodarone Glucuronide (M19) [extracellular space] <=> Carboxylamiodarone Glucuronide (M19) [periplasm]

229. Glucuronate transport in via proton symport Carboxylamiodarone Glucuronide (M19), periplasmatic (AMIO_C_GLCt2pp)
   Carboxylamiodarone Glucuronide (M19) [periplasm] + proton [periplasm] => Carboxylamiodarone Glucuronide (M19) [cytosol] + proton [cytosol]

230. beta-glucuronidase reaction product export Carboxylamiodarone (M12), periplasmatic (AMIO_Ctepp)
   Carboxylamiodarone (M12) [cytosol] => Carboxylamiodarone (M12) [periplasm]

231. Carboxylamiodarone (M12) diffusion extracellular to periplasm (AMIO_Ctex)
   Carboxylamiodarone (M12) [extracellular space] <=> Carboxylamiodarone (M12) [periplasm]

232. Amiodarone Glucuronide (M16) diffusion extracellular to periplasm (AMIO_GLCtex)
   Amiodarone Glucuronide (M16) [extracellular space] <=> Amiodarone Glucuronide (M16) [periplasm]

233. Glucuronate transport in via proton symport Amiodarone Glucuronide (M16), periplasmatic (AMIO_GLCt2pp)
   Amiodarone Glucuronide (M16) [periplasm] + proton [periplasm] => Amiodarone Glucuronide (M16) [cytosol] + proton [cytosol]

234. beta-glucuronidase reaction product export Amiodarone, periplasmatic (AMIOtepp)
   Amiodarone [cytosol] => Amiodarone [periplasm]

235. Amiodarone diffusion extracellular to periplasm (AMIOtex)
   Amiodarone [extracellular space] <=> Amiodarone [periplasm]

236. Amantadine M6 Glucuronide diffusion extracellular to periplasm (AMNTD_M6_GLCtex)
   Amantadine M6 Glucuronide [extracellular space] <=> Amantadine M6 Glucuronide [periplasm]

237. Glucuronate transport in via proton symport Amantadine M6 Glucuronide, periplasmatic (AMNTD_M6_GLCt2pp)
   Amantadine M6 Glucuronide [periplasm] + proton [periplasm] => Amantadine M6 Glucuronide [cytosol] + proton [cytosol]

238. beta-glucuronidase reaction product export Oxidation Product Of M3 M6, periplasmatic (AMNTD_M6tepp)
   Oxidation Product Of M3 M6 [cytosol] => Oxidation Product Of M3 M6 [periplasm]

239. Oxidation Product Of M3 M6 diffusion extracellular to periplasm (AMNTD_M6tex)
   Oxidation Product Of M3 M6 [extracellular space] <=> Oxidation Product Of M3 M6 [periplasm]

240. 4-Aminobenzoylglycine Glucuronide diffusion extracellular to periplasm (AMN_B_GLY_GLCtex)
   4-Aminobenzoylglycine Glucuronide [extracellular space] <=> 4-Aminobenzoylglycine Glucuronide [periplasm]

241. Glucuronate transport in via proton symport 4-Aminobenzoylglycine Glucuronide, periplasmatic (AMN_B_GLY_GLCt2pp)
   4-Aminobenzoylglycine Glucuronide [periplasm] + proton [periplasm] => 4-Aminobenzoylglycine Glucuronide [cytosol] + proton [cytosol]

242. beta-glucuronidase reaction product export 4-Aminobenzoylglycine, periplasmatic (AMN_B_GLYtepp)
   4-Aminobenzoylglycine [cytosol] => 4-Aminobenzoylglycine [periplasm]

243. 4-Aminobenzoylglycine diffusion extracellular to periplasm (AMN_B_GLYtex)
   4-Aminobenzoylglycine [extracellular space] <=> 4-Aminobenzoylglycine [periplasm]

244. 7-Amino Nitrozepam diffusion extracellular to periplasm (ANZPtex)
   7-Amino Nitrozepam [extracellular space] <=> 7-Amino Nitrozepam [periplasm]

245. L-arabinose diffusion extracellular to periplasm (ARAB_Ltex)
   L-arabinose [extracellular space] <=> L-arabinose [periplasm]

246. L-arabinose transport via ABC system, periplasmatic (ARBabcpp), EC 3.6.3.17
   L-arabinose [periplasm] + ATP [cytosol] + Water [cytosol] => ADP [cytosol] + L-arabinose [cytosol] + proton [cytosol] + hydrogenphosphate [cytosol]

247. L-arabinose transport via proton symport, periplasmatic (ARBt2rpp)
   L-arabinose [periplasm] + proton [periplasm] <=> L-arabinose [cytosol] + proton [cytosol]

248. Arbutin diffusion extracellular to periplasm (ARBTtex)
   Arbutin [extracellular space] <=> Arbutin [periplasm]

249. arbutin transport via PEP:Pyr PTS, periplasmatic (ARBTptspp)
   Arbutin [periplasm] + Phosphoenolpyruvate [cytosol] => Arbutin 6-phosphate [cytosol] + Pyruvate [cytosol]

250. L-arginine diffusion extracellular to periplasm (ARG_Ltex)
   L-arginine [extracellular space] <=> L-arginine [periplasm]

251. Y+Lat2 Utilized Transport, periplasmatic (r1667pp)
   L-arginine [periplasm] + Ornithine [cytosol] <=> L-arginine [cytosol] + Ornithine [periplasm]

252. ornithine transport via ABC system, periplasmatic (ORNabcpp), EC 3.6.3.21
   ATP [cytosol] + Water [cytosol] + Ornithine [periplasm] => ADP [cytosol] + proton [cytosol] + Ornithine [cytosol] + hydrogenphosphate [cytosol]

253. putrescine/ornithine antiporter, periplasmatic (PTRCORNt7pp)
   Ornithine [cytosol] + Putrescine [periplasm] <=> Ornithine [periplasm] + Putrescine [cytosol]

254. Ornithine diffusion extracellular to periplasm (ORNtex)
   Ornithine [extracellular space] <=> Ornithine [periplasm]

255. putrescine excretion (cytosol to extracellular), periplasmatic (PTRCtex2pp)
   Putrescine [cytosol] => Putrescine [periplasm]

256. Putrescine-ABC transport, periplasmatic (PTRCabcpp), EC 3.6.3.31
   ATP [cytosol] + Water [cytosol] + Putrescine [periplasm] => ADP [cytosol] + proton [cytosol] + hydrogenphosphate [cytosol] + Putrescine [cytosol]

257. putrescine transport in via proton symport, periplasmatic (PTRCt2pp)
   proton [periplasm] + Putrescine [periplasm] => proton [cytosol] + Putrescine [cytosol]

258. Putrescine diffusion extracellular to periplasm (PTRCtex)
   Putrescine [extracellular space] <=> Putrescine [periplasm]

259. L-asparagine diffusion extracellular to periplasm (ASN_Ltex)
   L-asparagine [extracellular space] <=> L-asparagine [periplasm]

260. L-asparagine reversible transport via proton symport, periplasmatic (ASNt2rpp)
   L-asparagine [periplasm] + proton [periplasm] <=> L-asparagine [cytosol] + proton [cytosol]

261. arsenite diffusion extracellular to periplasm (ASO3tex)
   arsenite [extracellular space] <=> arsenite [periplasm]

262. arsenite transport via diffusion, periplasmatic (ASO3tpp)
   arsenite [periplasm] <=> arsenite [cytosol]

263. arsenate diffusion extracellular to periplasm (ASO4tex)
   arsenate [extracellular space] <=> arsenate [periplasm]

264. Arsenate transport via permease, periplasmatic (ASO4tpp)
   arsenate [periplasm] <=> arsenate [cytosol]

265. L-aspartate diffusion extracellular to periplasm (ASP_Ltex)
   L-aspartate [extracellular space] <=> L-aspartate [periplasm]

266. L-aspartate transport via ABC system, periplasmatic (ASPabcpp), EC 3.6.3.21
   L-aspartate [periplasm] + ATP [cytosol] + Water [cytosol] => ADP [cytosol] + L-aspartate [cytosol] + proton [cytosol] + hydrogenphosphate [cytosol]

267. Aspartate transport via proton symport (2 H) irreversible, periplasmatic (ASPt2_2ipp)
   L-aspartate [periplasm] + 2 proton [periplasm] => L-aspartate [cytosol] + 2 proton [cytosol]

268. L-asparate transport via proton symport (3 H), periplasmatic (ASPt2_3pp)
   L-aspartate [periplasm] + 3 proton [periplasm] => L-aspartate [cytosol] + 3 proton [cytosol]

269. beta-glucuronidase reaction product export atorvastatin-acid, periplasmatic (ATVACIDtepp)
   atorvastatin-acid [cytosol] => atorvastatin-acid [periplasm]

270. atorvastatin-acid diffusion extracellular to periplasm (ATVACIDtex)
   atorvastatin-acid [extracellular space] <=> atorvastatin-acid [periplasm]

271. atorvastatin-acyl-glucuronide / G2 diffusion extracellular to periplasm (ATVACYLGLUCtex)
   atorvastatin-acyl-glucuronide / G2 [extracellular space] <=> atorvastatin-acyl-glucuronide / G2 [periplasm]

272. Glucuronate transport in via proton symport atorvastatin-acyl-glucuronide / G2, periplasmatic (ATVACYLGLUCt2pp)
   atorvastatin-acyl-glucuronide / G2 [periplasm] + proton [periplasm] => atorvastatin-acyl-glucuronide / G2 [cytosol] + proton [cytosol]

273. atorvastatin-ether-glucuronide -G1 diffusion extracellular to periplasm (ATVETHGLUCtex)
   atorvastatin-ether-glucuronide -G1 [extracellular space] <=> atorvastatin-ether-glucuronide -G1 [periplasm]

274. Glucuronate transport in via proton symport atorvastatin-ether-glucuronide -G1, periplasmatic (ATVETHGLUCt2pp)
   atorvastatin-ether-glucuronide -G1 [periplasm] + proton [periplasm] => atorvastatin-ether-glucuronide -G1 [cytosol] + proton [cytosol]

275. atorvastatin-lactone-ether-glucuronide / G3 diffusion extracellular to periplasm (ATVLACGLUCtex)
   atorvastatin-lactone-ether-glucuronide / G3 [extracellular space] <=> atorvastatin-lactone-ether-glucuronide / G3 [periplasm]

276. Glucuronate transport in via proton symport atorvastatin-lactone-ether-glucuronide / G3, periplasmatic (ATVLACGLUCt2pp)
   atorvastatin-lactone-ether-glucuronide / G3 [periplasm] + proton [periplasm] => atorvastatin-lactone-ether-glucuronide / G3 [cytosol] + proton [cytosol]

277. beta-glucuronidase reaction product export atorvastatin-lactone, periplasmatic (ATVLACtepp)
   atorvastatin-lactone [cytosol] => atorvastatin-lactone [periplasm]

278. atorvastatin-lactone diffusion extracellular to periplasm (ATVLACtex)
   atorvastatin-lactone [extracellular space] <=> atorvastatin-lactone [periplasm]

279. Bis-(P-Hydroxy-Phenyl)-Pyridyl-2-Methane Glucuronide diffusion extracellular to periplasm (BHPM_GLCtex)
   Bis-(P-Hydroxy-Phenyl)-Pyridyl-2-Methane Glucuronide [extracellular space] <=> Bis-(P-Hydroxy-Phenyl)-Pyridyl-2-Methane Glucuronide [periplasm]

280. Glucuronate transport in via proton symport Bis-(P-Hydroxy-Phenyl)-Pyridyl-2-Methane Glucuronide, periplasmatic (BHPM_GLCt2pp)
   Bis-(P-Hydroxy-Phenyl)-Pyridyl-2-Methane Glucuronide [periplasm] + proton [periplasm] => Bis-(P-Hydroxy-Phenyl)-Pyridyl-2-Methane Glucuronide [cytosol] + proton [cytosol]

281. beta-glucuronidase reaction product export (Bis-(P-Hydroxyphenyl)-Pyridyl-2-Methane, periplasmatic (BHPMtepp)
   (Bis-(P-Hydroxyphenyl)-Pyridyl-2-Methane [cytosol] => (Bis-(P-Hydroxyphenyl)-Pyridyl-2-Methane [periplasm]

282. (Bis-(P-Hydroxyphenyl)-Pyridyl-2-Methane diffusion extracellular to periplasm (BHPMtex)
   (Bis-(P-Hydroxyphenyl)-Pyridyl-2-Methane [extracellular space] <=> (Bis-(P-Hydroxyphenyl)-Pyridyl-2-Methane [periplasm]

283. beta-glucuronidase reaction product export BILR 355, periplasmatic (BILR_355tepp)
   BILR 355 [cytosol] => BILR 355 [periplasm]

284. BILR 355 diffusion extracellular to periplasm (BILR_355tex)
   BILR 355 [extracellular space] <=> BILR 355 [periplasm]

285. BILR M10 diffusion extracellular to periplasm (BILR_M10tex)
   BILR M10 [extracellular space] <=> BILR M10 [periplasm]

286. Glucuronate transport in via proton symport BILR M10, periplasmatic (BILR_M10t2pp)
   BILR M10 [periplasm] + proton [periplasm] => BILR M10 [cytosol] + proton [cytosol]

287. BILR M12 diffusion extracellular to periplasm (BILR_M12tex)
   BILR M12 [extracellular space] <=> BILR M12 [periplasm]

288. Glucuronate transport in via proton symport BILR M12, periplasmatic (BILR_M12t2pp)
   BILR M12 [periplasm] + proton [periplasm] => BILR M12 [cytosol] + proton [cytosol]

289. beta-glucuronidase reaction product export BILR M14, periplasmatic (BILR_M14tepp)
   BILR M14 [cytosol] => BILR M14 [periplasm]

290. BILR M14 diffusion extracellular to periplasm (BILR_M14tex)
   BILR M14 [extracellular space] <=> BILR M14 [periplasm]

291. BILR M15 diffusion extracellular to periplasm (BILR_M15tex)
   BILR M15 [extracellular space] <=> BILR M15 [periplasm]

292. Glucuronate transport in via proton symport BILR M15, periplasmatic (BILR_M15t2pp)
   BILR M15 [periplasm] + proton [periplasm] => BILR M15 [cytosol] + proton [cytosol]

293. BILR M16 diffusion extracellular to periplasm (BILR_M16tex)
   BILR M16 [extracellular space] <=> BILR M16 [periplasm]

294. Glucuronate transport in via proton symport BILR M16, periplasmatic (BILR_M16t2pp)
   BILR M16 [periplasm] + proton [periplasm] => BILR M16 [cytosol] + proton [cytosol]

295. beta-glucuronidase reaction product export BILR M7, periplasmatic (BILR_M7tepp)
   BILR M7 [cytosol] => BILR M7 [periplasm]

296. BILR M7 diffusion extracellular to periplasm (BILR_M7tex)
   BILR M7 [extracellular space] <=> BILR M7 [periplasm]

297. Bosentan Glucuronide diffusion extracellular to periplasm (BSN_GLCtex)
   Bosentan Glucuronide [extracellular space] <=> Bosentan Glucuronide [periplasm]

298. Glucuronate transport in via proton symport Bosentan Glucuronide, periplasmatic (BSN_GLCt2pp)
   Bosentan Glucuronide [periplasm] + proton [periplasm] => Bosentan Glucuronide [cytosol] + proton [cytosol]

299. beta-glucuronidase reaction product export Bosentan, periplasmatic (BSNtepp)
   Bosentan [cytosol] => Bosentan [periplasm]

300. Bosentan diffusion extracellular to periplasm (BSNtex)
   Bosentan [extracellular space] <=> Bosentan [periplasm]

301. Biotin diffusion extracellular to periplasm (BTNtex)
   Biotin [extracellular space] <=> Biotin [periplasm]

302. Biotin uptake via permease (reversible), periplasmatic (BTNT5rpp)
   Biotin [periplasm] <=> Biotin [cytosol]

303. butanesulfonate diffusion extracellular to periplasm (BUTSO3tex)
   butanesulfonate [extracellular space] <=> butanesulfonate [periplasm]

304. butanesulfonate transport via ABC system, periplasmatic (BUTSO3abcpp)
   ATP [cytosol] + butanesulfonate [periplasm] + Water [cytosol] => ADP [cytosol] + butanesulfonate [cytosol] + proton [cytosol] + hydrogenphosphate [cytosol]

305. butyrate diffusion extracellular to periplasm (BUTtex)
   Butyrate [extracellular space] <=> Butyrate [periplasm]

306. Butyrate Transport via Proton Symport, Reversible, periplasmatic (BUTt2rpp)
   Butyrate [periplasm] + proton [periplasm] <=> Butyrate [cytosol] + proton [cytosol]

307. Benzamide transport via proton symport, periplasm (BZAMt2rpp)
   Benzamide [periplasm] + proton [periplasm] <=> Benzamide [cytosol] + proton [cytosol]

308. Benzoic Acid Glucuronide diffusion extracellular to periplasm (BZ_GLCtex)
   Benzoic Acid Glucuronide [extracellular space] <=> Benzoic Acid Glucuronide [periplasm]

309. Glucuronate transport in via proton symport Benzoic Acid Glucuronide, periplasmatic (BZ_GLCt2pp)
   Benzoic Acid Glucuronide [periplasm] + proton [periplasm] => Benzoic Acid Glucuronide [cytosol] + proton [cytosol]

310. beta-glucuronidase reaction product export Benzoate, periplasmatic (BZtepp)
   benzoate [cytosol] => benzoate [periplasm]

311. benzoate diffusion extracellular to periplasm (BZtex)
   benzoate [extracellular space] <=> benzoate [periplasm]

312. chenodeoxycholate diffusion extracellular to periplasm (C02528tex)
   chenodeoxycholate [extracellular space] <=> chenodeoxycholate [periplasm]

313. Bile acid transport, chenodeoxycholate, periplasmatic (BIACt2pp)
   chenodeoxycholate [periplasm] + proton [periplasm] <=> chenodeoxycholate [cytosol] + proton [cytosol]

314. calcium(2+) diffusion extracellular to periplasm (CA2tex), EC 3.6.3.8
   calcium(2+) [extracellular space] <=> calcium(2+) [periplasm]

315. Calcium transport via proton antiport, irreversible, periplasmatic (CAt4ipp)
   calcium(2+) [periplasm] + proton [cytosol] => calcium(2+) [cytosol] + proton [periplasm]

316. S-carboxy ibuprofen glucuronide diffusion extracellular to periplasm (CARIBUPGLU_Stex)
   S-carboxy ibuprofen glucuronide [extracellular space] <=> S-carboxy ibuprofen glucuronide [periplasm]

317. Glucuronate transport in via proton symport (in),S-carboxy ibuprofen glucuronide, periplasmatic (CARIBUPGLU_St2pp)
   S-carboxy ibuprofen glucuronide [periplasm] + proton [periplasm] => S-carboxy ibuprofen glucuronide [cytosol] + proton [cytosol]

318. beta-glucuronidase reaction product export,S-carboxy ibuprofen, periplasmatic (CARIBUP_Stepp)
   S-carboxy ibuprofen [cytosol] => S-carboxy ibuprofen [periplasm]

319. S-carboxy ibuprofen diffusion extracellular to periplasm (CARIBUP_Stex)
   S-carboxy ibuprofen [extracellular space] <=> S-carboxy ibuprofen [periplasm]

320. Cob(I)alamin diffusion extracellular to periplasm (CBL1tex)
   Cob(I)alamin [extracellular space] <=> Cob(I)alamin [periplasm]

321. Cob(1)alamin transport via ABC system, periplasmatic (CBL1abcpp), EC 3.6.3.33
   ATP [cytosol] + Cob(I)alamin [periplasm] + Water [cytosol] => ADP [cytosol] + Cob(I)alamin [cytosol] + proton [cytosol] + hydrogenphosphate [cytosol]

322. Cobalamin secretion, periplasmatic (CBl1tepp)
   Cob(I)alamin [cytosol] => Cob(I)alamin [periplasm]

323. Cob(II)alamin diffusion extracellular to periplasm (CBL2tex)
   Cob(II)alamin [extracellular space] <=> Cob(II)alamin [periplasm]

324. Cob(II)alamin transport via ABC system, periplasmatic (CBL2abcpp)
   ATP [cytosol] + Cob(II)alamin [periplasm] + Water [cytosol] => ADP [cytosol] + Cob(II)alamin [cytosol] + proton [cytosol] + hydrogenphosphate [cytosol]

325. Carbamazepine Glucuronide diffusion extracellular to periplasm (CBZ_GLCtex)
   Carbamazepine Glucuronide [extracellular space] <=> Carbamazepine Glucuronide [periplasm]

326. Glucuronate transport in via proton symport Carbamazepine Glucuronide, periplasmatic (CBZ_GLCt2pp)
   Carbamazepine Glucuronide [periplasm] + proton [periplasm] => Carbamazepine Glucuronide [cytosol] + proton [cytosol]

327. beta-glucuronidase reaction product export Carbamazepine, periplasmatic (CBZtepp)
   Carbamazepine [cytosol] => Carbamazepine [periplasm]

328. Carbamazepine diffusion extracellular to periplasm (CBZtex)
   Carbamazepine [extracellular space] <=> Carbamazepine [periplasm]

329. cadmium transport out via ABC system, periplasmatic (CD2abc1pp)
   ATP [cytosol] + Cadmium [cytosol] + Water [cytosol] => ADP [cytosol] + Cadmium [periplasm] + proton [cytosol] + hydrogenphosphate [cytosol]

330. Cadmium diffusion extracellular to periplasm (CD2tex)
   Cadmium [extracellular space] <=> Cadmium [periplasm]

331. CD6168 Glucuronide diffusion extracellular to periplasm (CD6168_GLCtex)
   CD6168 Glucuronide [extracellular space] <=> CD6168 Glucuronide [periplasm]

332. Glucuronate transport in via proton symport CD6168 Glucuronide, periplasmatic (CD6168_GLCt2pp)
   CD6168 Glucuronide [periplasm] + proton [periplasm] => CD6168 Glucuronide [cytosol] + proton [cytosol]

333. beta-glucuronidase reaction product export CD6168, periplasmatic (CD6168tepp)
   CD6168 [cytosol] => CD6168 [periplasm]

334. CD6168 diffusion extracellular to periplasm (CD6168tex)
   CD6168 [extracellular space] <=> CD6168 [periplasm]

335. cellobiose diffusion extracellular to periplasm (CELLBtex)
   cellobiose [extracellular space] <=> cellobiose [periplasm]

336. cellobiose transport via PEPPyr PTS, periplasmatic (CELBptspp)
   cellobiose [periplasm] + Phosphoenolpyruvate [cytosol] => 6-Phospho-beta-D-glucosyl-(1,4)-D-glucose [cytosol] + Pyruvate [cytosol]

337. L-cysteinylglycine diffusion extracellular to periplasm (CGLYtex)
   L-cysteinylglycine [extracellular space] <=> L-cysteinylglycine [periplasm]

338. L-cysteinylglycine transport via ABC system, periplasmatic (CGLYabcpp)
   ATP [cytosol] + L-cysteinylglycine [periplasm] + Water [cytosol] => ADP [cytosol] + L-cysteinylglycine [cytosol] + proton [cytosol] + hydrogenphosphate [cytosol]

339. Chloramphenicol 3-Glucuronide diffusion extracellular to periplasm (CHLPHNCL_GLCtex)
   Chloramphenicol 3-Glucuronide [extracellular space] <=> Chloramphenicol 3-Glucuronide [periplasm]

340. Glucuronate transport in via proton symport Chloramphenicol 3-Glucuronide, periplasmatic (CHLPHNCL_GLCt2pp)
   Chloramphenicol 3-Glucuronide [periplasm] + proton [periplasm] => Chloramphenicol 3-Glucuronide [cytosol] + proton [cytosol]

341. beta-glucuronidase reaction product export Chloramphenicol, periplasmatic (CHLPHNCLtepp)
   Chloramphenicol [cytosol] => Chloramphenicol [periplasm]

342. Chloramphenicol diffusion extracellular to periplasm (CHLPHNCLtex)
   Chloramphenicol [extracellular space] <=> Chloramphenicol [periplasm]

343. Cholate diffusion extracellular to periplasm (CHOLATEtex)
   Cholate [extracellular space] <=> Cholate [periplasm]

344. Bile acid transport, cholate, periplasmatic (BIACt1pp)
   Cholate [periplasm] + proton [periplasm] <=> Cholate [cytosol] + proton [cytosol]

345. Choline diffusion extracellular to periplasm (CHOLtex)
   Choline [extracellular space] <=> Choline [periplasm]

346. choline transport via proton symport, reversible, periplasmatic (CHLt2rpp)
   Choline [periplasm] + proton [periplasm] <=> Choline [cytosol] + proton [cytosol]

347. Citrate diffusion extracellular to periplasm (CITtex)
   Citrate [extracellular space] <=> Citrate [periplasm]

348. Citrate transport via succinate antiport, periplasmatic (CITt7pp)
   Citrate [periplasm] + Succinate [cytosol] <=> Citrate [cytosol] + Succinate [periplasm]

349. succinate transport via proton symport (2 H), periplasmatic (SUCCt2_2pp)
   2 proton [periplasm] + Succinate [periplasm] => 2 proton [cytosol] + Succinate [cytosol]

350. Succinate transport via diffusion, periplasmatic (SUCCtpp)
   Succinate [cytosol] <=> Succinate [periplasm]

351. Succintate transport via proton symport (3 H), periplasmatic (SUCCt2_3pp)
   3 proton [periplasm] + Succinate [periplasm] => 3 proton [cytosol] + Succinate [cytosol]

352. Succinate diffusion extracellular to periplasm (SUCCtex)
   Succinate [extracellular space] <=> Succinate [periplasm]

353. iron (III) dicitrate transport via ABC system, periplasmatic (FEDCabcpp)
   ATP [cytosol] + 2 Citrate [periplasm] + Fe3+ [periplasm] + Water [cytosol] => ADP [cytosol] + 2 Citrate [cytosol] + Fe3+ [cytosol] + proton [cytosol] + hydrogenphosphate [cytosol]

354. Carboxycelecoxib Glucuronide diffusion extracellular to periplasm (CLCXB_C_GLCtex)
   Carboxycelecoxib Glucuronide [extracellular space] <=> Carboxycelecoxib Glucuronide [periplasm]

355. Glucuronate transport in via proton symport Carboxycelecoxib Glucuronide, periplasmatic (CLCXB_C_GLCt2pp)
   Carboxycelecoxib Glucuronide [periplasm] + proton [periplasm] => Carboxycelecoxib Glucuronide [cytosol] + proton [cytosol]

356. beta-glucuronidase reaction product export Carboxycelecoxib, periplasmatic (CLCXB_Ctepp)
   Carboxycelecoxib [cytosol] => Carboxycelecoxib [periplasm]

357. Carboxycelecoxib diffusion extracellular to periplasm (CLCXB_Ctex)
   Carboxycelecoxib [extracellular space] <=> Carboxycelecoxib [periplasm]

358. Celecoxib Glucuronide diffusion extracellular to periplasm (CLCXB_GLCtex)
   Celecoxib Glucuronide [extracellular space] <=> Celecoxib Glucuronide [periplasm]

359. Glucuronate transport in via proton symport Celecoxib Glucuronide, periplasmatic (CLCXB_GLCt2pp)
   Celecoxib Glucuronide [periplasm] + proton [periplasm] => Celecoxib Glucuronide [cytosol] + proton [cytosol]

360. beta-glucuronidase reaction product export Celecoxib, periplasmatic (CLCXBtepp)
   Celecoxib [cytosol] => Celecoxib [periplasm]

361. Celecoxib diffusion extracellular to periplasm (CLCXBtex)
   Celecoxib [extracellular space] <=> Celecoxib [periplasm]

362. beta-glucuronidase reaction product export Clopidogrel Carboxylic Acid, periplasmatic (CLOBI_Ctepp)
   Clopidogrel Carboxylic Acid [cytosol] => Clopidogrel Carboxylic Acid [periplasm]

363. Clopidogrel Carboxylic Acid diffusion extracellular to periplasm (CLOBI_Ctex)
   Clopidogrel Carboxylic Acid [extracellular space] <=> Clopidogrel Carboxylic Acid [periplasm]

364. Clopidogrel Acyl-Beta-D-Glucuronide diffusion extracellular to periplasm (CLOBI_GLCtex)
   Clopidogrel Acyl-Beta-D-Glucuronide [extracellular space] <=> Clopidogrel Acyl-Beta-D-Glucuronide [periplasm]

365. Glucuronate transport in via proton symport Clopidogrel Acyl-Beta-D-Glucuronide, periplasmatic (CLOBI_GLCt2pp)
   Clopidogrel Acyl-Beta-D-Glucuronide [periplasm] + proton [periplasm] => Clopidogrel Acyl-Beta-D-Glucuronide [cytosol] + proton [cytosol]

366. Chloride diffusion extracellular to periplasm (CLtex)
   Chloride [extracellular space] <=> Chloride [periplasm]

367. Major Facilitator(MFS) TCDB:2.A.1.14.6, periplasmatic (r2137pp)
   Chloride [periplasm] <=> Chloride [cytosol]

368. carbon dioxide diffusion extracellular to periplasm (CO2tex)
   Carbon dioxide [extracellular space] <=> Carbon dioxide [periplasm]

369. CO2 Transporter via Diffusion, periplasmatic (CO2tpp)
   Carbon dioxide [periplasm] <=> Carbon dioxide [cytosol]

370. Co2+ diffusion extracellular to periplasm (COBALT2tex)
   Co2+ [extracellular space] <=> Co2+ [periplasm]

371. cobalt transport in/out via permease (no H+), periplasmatic (COBALTt5pp)
   Co2+ [cytosol] <=> Co2+ [periplasm]

372. L-Carnitine diffusion extracellular to periplasm (CRNtex)
   L-Carnitine [extracellular space] <=> L-Carnitine [periplasm]

373. Carnitine/butyrobetaine antiporter, periplasmatic (CRNt7pp)
   L-Carnitine [periplasm] + gamma-butyrobetaine [cytosol] <=> L-Carnitine [cytosol] + gamma-butyrobetaine [periplasm]

374. gamma-butyrobetaine diffusion extracellular to periplasm (GBBTNtex)
   gamma-butyrobetaine [extracellular space] <=> gamma-butyrobetaine [periplasm]

375. beta-glucuronidase reaction product export cerivastatin-M1, periplasmatic (CRVSM1tepp)
   cerivastatin-M1 [cytosol] => cerivastatin-M1 [periplasm]

376. cerivastatin-M1 diffusion extracellular to periplasm (CRVSM1tex)
   cerivastatin-M1 [extracellular space] <=> cerivastatin-M1 [periplasm]

377. beta-glucuronidase reaction product export cerivastatin-M23, periplasmatic (CRVSM23tepp)
   cerivastatin-M23 [cytosol] => cerivastatin-M23 [periplasm]

378. cerivastatin-M23 diffusion extracellular to periplasm (CRVSM23tex)
   cerivastatin-M23 [extracellular space] <=> cerivastatin-M23 [periplasm]

379. cytosine diffusion extracellular to periplasm (CSNtex)
   cytosine [extracellular space] <=> cytosine [periplasm]

380. cytosine transport in via proton symport, periplasmatic (CSNt2pp)
   cytosine [periplasm] + proton [periplasm] => cytosine [cytosol] + proton [cytosol]